Organism: Rattus norvegicus
Category: Metabolic

## Description
A triglyceride (TG, triacylglycerol, TAG, or triacylglyceride) is an ester derived from glycerol and three fatty acids. Triglycerides are the main constituents of body fat in humans and other animals, as well as vegetable fat. They are also present in the blood to enable the bidirectional transference of adipose fat and blood glucose from the liver, and are a major component of human skin oils (Wikipedia). De novo biosynthesis of triglycerides is also known as the phosphatidic acid pathway, and it is mainly associated with the liver and adipose tissue. All membrane-localized enzymes are coloured dark green in the image. First, dihydroxyacetone phosphate (or glycerone phosphate) from glycolysis is used by the cytosolic enzyme glycerol-3-phosphate dehydrogenase [NAD(+)] to synthesize sn-glycerol 3-phosphate. Second, the mitochondrial outer membrane enzyme glycerol-3-phosphate acyltransferase esterifies an acyl-group to the sn-1 position of sn-glycerol 3-phosphate to form 1-acyl-sn-glycerol 3-phosphate (lysophosphatidic acid or LPA). The next three steps are localized to the endoplasmic reticulum membrane. The enzyme 1-acyl-sn-glycerol-3-phosphate acyltransferase converts LPA into phosphatidic acid (1,2-diacyl-sn-glycerol 3-phosphate) by esterifying an acyl-group to the sn-2 position of the glycerol backbone. Next, magnesium-dependent phosphatidate phosphatase catalyzes the conversion of phosphatidic acid into diacylglycerol. Last, the enzyme diacylglycerol O-acyltransferase synthesizes triacylglycerol from diacylglycerol and a fatty acyl-CoA.

## Proteins
Glycerol-3-phosphate dehydrogenase [NAD(+)] (Gpd1l, D3ZAP9); Glycerol-3-phosphate acyltransferase 2, mitochondrial (Gpat2, D3ZI76); 1-acylglycerol-3-phosphate O-acyltransferase 1; Lipin 2; Diacylglycerol O-acyltransferase 1 (Dgat1, Q9ERM3)

## Metabolites
Coenzyme A; DG(18:0/18:4(6Z,9Z,12Z,15Z)/0:0); Dihydroxyacetone phosphate; Glycerol 3-phosphate; Hydrogen Ion; LPA(18:0/0:0); NAD; NADH; Osbondoyl-CoA; PA(18:0/18:4(6Z,9Z,12Z,15Z)); Phosphate; Stearidonoyl-CoA; Stearoyl-CoA; TG(18:0/18:4(6Z,9Z,12Z,15Z)/22:5(4Z,7Z,10Z,13Z,16Z)); Water

## Reactions and transport
1. NADH + Dihydroxyacetone phosphate + Hydrogen Ion => NAD + Glycerol 3-phosphate; enzyme: Glycerol-3-phosphate dehydrogenase [NAD(+)], cytoplasmic (Gpd1l)
2. Stearoyl-CoA + Glycerol 3-phosphate => Coenzyme A + LPA(18:0/0:0); enzyme: Glycerol-3-phosphate acyltransferase 2, mitochondrial (Gpat2)
3. Transport: LPA(18:0/0:0) [Mitochondrial Outer Membrane] => LPA(18:0/0:0) [Endoplasmic Reticulum Membrane]
4. LPA(18:0/0:0) + Stearidonoyl-CoA => Coenzyme A + PA(18:0/18:4(6Z,9Z,12Z,15Z)); enzyme: 1-acylglycerol-3-phosphate O-acyltransferase 1
5. Water + PA(18:0/18:4(6Z,9Z,12Z,15Z)) => DG(18:0/18:4(6Z,9Z,12Z,15Z)/0:0) + Phosphate; enzyme: Lipin 2
6. Osbondoyl-CoA + DG(18:0/18:4(6Z,9Z,12Z,15Z)/0:0) => Coenzyme A + TG(18:0/18:4(6Z,9Z,12Z,15Z)/22:5(4Z,7Z,10Z,13Z,16Z)); enzyme: Diacylglycerol O-acyltransferase (Dgat1)

## Linked pathways
Glycolysis via Dihydroxyacetone phosphate

Pathway: De Novo Triacylglycerol Biosynthesis TG(18:0/18:4(6Z,9Z,12Z,15Z)/22:5(4Z,7Z,10Z,13Z,16Z)) (SMP0089958, PW090978)